A KEGG organism pathway
Organism: Mannheimia haemolytica 89010807N (Prokaryotes > Bacteria > other Gammaproteobacteria > Mannheimia)
Genes are placed on KEGG's reference pathway by orthology. The organism may not use every step.

[Reaction sequence 1]
1) Acetyl-CoA <=> Acetyl phosphate. Acetyl-CoA + Orthophosphate <=> CoA + Acetyl phosphate (R00230, EC 2.3.1.8). Catalysed by phosphate acetyltransferase: WC39_07135.
2) Acetyl phosphate <=> Acetate. ATP + Acetate <=> ADP + Acetyl phosphate (R00315, EC 2.7.2.1). Catalysed by acetate kinase: WC39_07130.

[Reaction sequence 2 (genes listed for only part of it)]
1) Acetyl-CoA => Pyruvate. Reaction R01196 or R10866. No gene is listed for this step.
2) Pyruvate => Phosphoenolpyruvate. Reaction R00199 or R00206. No gene is listed for this step.
3) Phosphoenolpyruvate => Oxaloacetate. Orthophosphate + Oxaloacetate <=> H2O + Phosphoenolpyruvate + CO2 (R00345, EC 4.1.1.31). Catalysed by phosphoenolpyruvate carboxylase: WC39_04965.
4) Oxaloacetate => (S)-Malate. (S)-Malate + NAD+ <=> Oxaloacetate + NADH + H+ (R00342, EC 1.1.1.37). Catalysed by malate dehydrogenase: WC39_03015.
5) (S)-Malate <=> Fumarate. (S)-Malate <=> Fumarate + H2O (R01082, EC 4.2.1.2). Catalysed by fumarate hydratase, class II: fumC (WC39_00815).
6) Fumarate <=> Succinate. Quinone + Succinate <=> Hydroquinone + Fumarate (R02164, EC 1.3.5.1). Catalysed by succinate dehydrogenase flavoprotein subunit: WC39_00735; succinate dehydrogenase iron-sulfur subunit: WC39_00740; succinate dehydrogenase subunit C: WC39_00745; succinate dehydrogenase subunit D: WC39_00750.
7) Succinate => Succinyl-CoA. ATP + Succinate + CoA <=> ADP + Orthophosphate + Succinyl-CoA (R00405, EC 6.2.1.5). Catalysed by succinyl-CoA synthetase alpha subunit: WC39_06050; succinyl-CoA synthetase beta subunit: sucC (WC39_06055).
8) Succinyl-CoA => 2-Oxoglutarate. Reaction R01197. No gene is listed for this step.
9) 2-Oxoglutarate => Isocitrate. Isocitrate + NADP+ <=> 2-Oxoglutarate + CO2 + NADPH + H+ (R00267, EC 1.1.1.42). Catalysed by isocitrate dehydrogenase: WC39_07010.
10) Isocitrate => cis-Aconitate. Isocitrate <=> cis-Aconitate + H2O (R01900, EC 4.2.1.3). Catalysed by aconitate hydratase 2 / 2-methylisocitrate dehydratase: WC39_07015.
11) cis-Aconitate => Citrate. Citrate <=> cis-Aconitate + H2O (R01325, EC 4.2.1.3). Catalysed by aconitate hydratase 2 / 2-methylisocitrate dehydratase: WC39_07015.
12) Citrate => (3S)-Citryl-CoA. Reaction R01322. No gene is listed for this step.
13) (3S)-Citryl-CoA => Oxaloacetate + Acetyl-CoA. Reaction R00354. No gene is listed for this step.

[Further reactions]
  Acetyl-CoA => Malonyl-CoA. ATP + Acetyl-CoA + HCO3- <=> ADP + Orthophosphate + Malonyl-CoA (R00742, EC 6.4.1.2). Catalysed by acetyl-CoA carboxylase, biotin carboxylase subunit: WC39_12795; acetyl-CoA carboxylase carboxyl transferase subunit alpha: WC39_00990; acetyl-CoA carboxylase carboxyl transferase subunit beta: WC39_06920; acetyl-CoA carboxylase biotin carboxyl carrier protein: WC39_12790.
  10-Formyltetrahydrofolate => 5,10-Methenyltetrahydrofolate. 5,10-Methenyltetrahydrofolate + H2O <=> 10-Formyltetrahydrofolate + H+ (R01655, EC 3.5.4.9). Catalysed by methylenetetrahydrofolate dehydrogenase (NADP+) / methenyltetrahydrofolate cyclohydrolase: WC39_04585.
  5,10-Methenyltetrahydrofolate => 5,10-Methylenetetrahydrofolate. 5,10-Methylenetetrahydrofolate + NADP+ <=> 5,10-Methenyltetrahydrofolate + NADPH (R01220, EC 1.5.1.5). Catalysed by methylenetetrahydrofolate dehydrogenase (NADP+) / methenyltetrahydrofolate cyclohydrolase: WC39_04585.
  5,10-Methylenetetrahydrofolate => 5-Methyltetrahydrofolate. 5-Methyltetrahydrofolate + NAD+ <=> 5,10-Methylenetetrahydrofolate + NADH + H+ (R07168, EC 1.5.1.54). Catalysed by methylenetetrahydrofolate reductase (NADH): metF (WC39_10540).

The pathway described above: Carbon fixation pathways in prokaryotes - Mannheimia haemolytica 89010807N
KEGG pathway mhaq00720
Class: Metabolism > Energy metabolism

[Modules complete in this genome]
  Phosphate acetyltransferase-acetate kinase pathway, acetyl-CoA => acetate (M00579)
